Lactobacillus buchneri CD034 (Tjmoutinho/Lactobacillus): Glyoxylate and dicarboxylate metabolism
Organism: Lentilactobacillus buchneri subsp. silagei CD034
8 reactions and 7 genes.
The model file names no subsystems; reactions are grouped by the subsystem or pathway that their identifiers have in BiGG, VMH, KEGG or MetaCyc, so a group may be only a fragment of its pathway.

- NAD + Glycerate ⇌ NADH + H+ + Tartronate semialdehyde in the cytosol. (R)-Glycerate:NAD+ oxidoreductase (EC 1.1.1.60), encoded by 1071400_._3_._peg_._676 or 1071400_._3_._peg_._676.
- NADP + Glycerate ⇌ NADPH + H+ + Tartronate semialdehyde in the cytosol. (R)-Glycerate:NADP+ oxidoreductase (EC 1.1.1.60), encoded by 1071400_._3_._peg_._676 or 1071400_._3_._peg_._676.
- NADP + Glycolate ⇌ NADPH + Glyoxalate + H+ in the cytosol. Glycolate:NADP+ oxidoreductase (EC 1.1.1.26, 1.1.1.79), encoded by (1071400_._3_._peg_._229 or 1071400_._3_._peg_._31) and (1071400_._3_._peg_._229 or 1071400_._3_._peg_._31).
- NAD + Glycolate ⇌ NADH + Glyoxalate + H+ in the cytosol. Glycolate:NAD+ oxidoreductase (EC 1.1.1.26, 1.1.1.29, 1.1.99.14), encoded by ((1071400_._3_._peg_._229 or 1071400_._3_._peg_._31) and (1071400_._3_._peg_._229 or 1071400_._3_._peg_._31)) or (1071400_._3_._peg_._229 or 1071400_._3_._peg_._31).
- 4-Hydroxy-2-oxoglutarate ⇌ Pyruvate + Glyoxalate in the cytosol. 4-hydroxy-2-oxoglutarate glyoxylate-lyase (pyruvate-forming) (EC 4.1.3.16, 4.1.3.42), encoded by (1071400_._3_._peg_._78 and 1071400_._3_._peg_._78) or 1071400_._3_._peg_._78.
- NAD + Glycine + Tetrahydrofolate ⇌ NADH + CO2 + NH3 + 5-10-Methylenetetrahydrofolate in the cytosol. glycine synthase (EC 1.4.4.2, 1.8.1.4, 2.1.2.10), encoded by 1071400_._3_._peg_._405.
- NAD + Formate → NADH + CO2 in the cytosol. Formate:NAD+ oxidoreductase (EC 1.17.1.9, 1.2.1.2), encoded by 1071400_._3_._peg_._50.
- H+ + Hydroxypyruvate ⇌ CO2 + Glycolaldehyde in the cytosol. hydroxypyruvate carboxy-lyase (glycolaldehyde-forming) (EC 4.1.1.40), encoded by 1071400_._3_._peg_._1780.

Genes: 1071400_._3_._peg_._676, 1071400_._3_._peg_._229, 1071400_._3_._peg_._31, 1071400_._3_._peg_._405, 1071400_._3_._peg_._78, 1071400_._3_._peg_._50, 1071400_._3_._peg_._1780